Fatty Acid Degradation in Brucella melitensis bv. 1 str. 16M
Subsystem of KBase model GCF_000007125.1, a genome-scale metabolic model of Brucella melitensis bv. 1 str. 16M. It holds 5 reactions and 9 genes.
The model file names no subsystems; reactions are grouped by the subsystem or pathway that their identifiers have in BiGG, VMH, KEGG or MetaCyc, so a group may be only a fragment of its pathway.

reaction | equation | compartment | EC | gene rule | PMID
rxn01451_c0: (S)-3-Hydroxybutanoyl-CoA:NAD+ oxidoreductase | NAD + (S)-3-Hydroxybutyryl-CoA <=> NADH + H+ + Acetoacetyl-CoA | cytosol | 1.1.1.211, 1.1.1.35 | BME_RS12615 and BME_RS11245 and BME_RS15155 and BME_RS14190 | -
rxn00178_c0: Acetyl-CoA:acetyl-CoA C-acetyltransferase | 2 Acetyl-CoA <=> CoA + Acetoacetyl-CoA | cytosol | 2.3.1.9 | (BME_RS12610 and BME_RS14195) or (BME_RS13340 and BME_RS14195 and BME_RS12610) | -
rxn02345_c0: (S)-3-Hydroxybutanoyl-CoA 3-epimerase | (S)-3-Hydroxybutyryl-CoA <=> (R)-3-Hydroxybutanoyl-CoA | cytosol | 5.1.2.3 | BME_RS12615 | -
rxn02167_c0: (S)-3-Hydroxybutanoyl-CoA hydro-lyase | (S)-3-Hydroxybutyryl-CoA <=> H2O + Crotonyl-CoA | cytosol | 4.2.1.-, 4.2.1.17, 4.2.1.55 | BME_RS07595 | -
rxn00872_c0: Butanoyl-CoA:oxygen 2-oxidoreductase | Crotonyl-CoA + FADH2 => FAD + H+ + Butyryl-CoA | cytosol | 1.3.3.6, 1.3.8.1, 1.3.99.- | BME_RS09525 | -